One subsystem of bg11-EX_photon_e:159.35-EX_no3_e:0.08-no_N_7d_28Context_Model (extrevaro/e-merlin), a genome-scale metabolic model of an organism or community that the file does not name: 8 reactions and 9 genes.
The model file names no subsystems; reactions are grouped by the subsystem or pathway that their identifiers have in BiGG, VMH, KEGG or MetaCyc, so a group may be only a fragment of its pathway.

- ATP C10H12N5O13P3 + L-Aspartate + TRNA(Asp) -> L-Aspartyl-tRNA(Asp) + Diphosphate + AMP C10H12N5O7P in the cytosol. Aspartyl-tRNA synthetase (EC 6.1.1.12, 6.1.1.23), encoded by SGL_RS08775.
- ATP C10H12N5O13P3 + L-Cysteine + TRNA(Cys) -> Diphosphate + AMP C10H12N5O7P + L-Cysteinyl-tRNA(Cys) in the cytosol. Cysteinyl-tRNA synthetase (EC 6.1.1.15, 6.1.1.16), encoded by SGL_RS11450.
- 10-Formyltetrahydrofolate + L-Methionyl-tRNA (Met) -> H+ + 5,6,7,8-Tetrahydrofolate + N-Formylmethionyl-tRNA in the cytosol. Methionyl-tRNA formyltransferase (EC 2.1.2.9), encoded by SGL_RS13995.
- ATP C10H12N5O13P3 + L-Leucine + TRNA(Leu) -> Diphosphate + AMP C10H12N5O7P + L-Leucyl-tRNA(Leu) in the cytosol. Leucyl-tRNA synthetase (EC 6.1.1.4), encoded by SGL_RS05615.
- ATP C10H12N5O13P3 + L-Lysine + TRNA(Lys) -> Diphosphate + AMP C10H12N5O7P + L-Lysine-tRNA (Lys) in the cytosol. Lysyl-tRNA synthetase (EC 6.1.1.6), encoded by SGL_RS06545.
- ATP C10H12N5O13P3 + L-Tryptophan + TRNA(Trp) -> Diphosphate + AMP C10H12N5O7P + L-Tryptophanyl-tRNA(Trp) in the cytosol. Tryptophanyl-tRNA synthetase (EC 6.1.1.2), encoded by SGL_RS07690.
- ATP C10H12N5O13P3 + L-Tyrosine + TRNA(Tyr) -> Diphosphate + AMP C10H12N5O7P + L-Tyrosyl-tRNA(Tyr) in the cytosol. Tyrosyl-tRNA synthetase (EC 6.1.1.1), encoded by SGL_RS04920 or SGL_RS04935.
- ATP C10H12N5O13P3 + L-Valine + TRNA(Val) -> Diphosphate + AMP C10H12N5O7P + L-Valyl-tRNA(Val) in the cytosol. Valyl-tRNA synthetase (EC 6.1.1.9), encoded by SGL_RS16980.

Subsystem: tRNA charging